Glycine, serine, alanine, and threonine metabolism in Escherichia coli KTE138
Subsystem of AGORA2 Escherichia coli KTE138, a genome-scale metabolic model of Escherichia coli KTE138, version 2.01. It holds 22 reactions and 36 genes.

reaction | equation | compartment | EC | gene rule | PMID
Aminoacetone:Oxygen Oxidoreductase (Deaminating) (Flavin-Containing) | ammonioacetone + H2O + O2 -> Hydrogen peroxide + methylglyoxal + Ammonium | cytosol | 1.4.3.21, 1.4.3.4, 1.4.3.6 | WK1_RS14570 | -
aspartate kinase, irreversible | L-aspartate + ATP -> 4-Phospho-L-aspartate + ADP | cytosol | - | 1169388.3.4038.peg or 1169388.3.4118.peg or 1169388.3.4480.peg | -
aspartate-semialdehyde dehydrogenase | L-Aspartate 4-semialdehyde + NADP+ + phosphate <-> 4-Phospho-L-aspartate + H+ + NADPH | cytosol | 1.2.1.11 | 1169388.3.2361_2.peg or 1169388.3.3497_2.peg | -
choline dehydrogenase | Choline + NAD+ -> betaine aldehyde + H+ + NADH | cytosol | 1.1.1.-, 1.1.1.1 | WK1_RS20270 or (WK1_RS03920 or WK1_RS14145 or WK1_RS24705 or WK1_RS20180 or WP_000855625.1 or WK1_RS15395) | -
betaine-aldehyde dehydrogenase | betaine aldehyde + H2O + NAD+ -> glycine betaine + 2 H+ + NADH | cytosol | 1.2.1.8 | WK1_RS20265 | -
betaine-aldehyde dehydrogenase | betaine aldehyde + H2O + NADP+ -> glycine betaine + 2 H+ + NADPH | cytosol | 1.2.1.8 | WK1_RS20265 | -
homoserine dehydrogenase (NADH) | L-homoserine + NAD+ <-> L-Aspartate 4-semialdehyde + H+ + NADH | cytosol | 1.1.1.3 | 1169388.3.4038_1.peg or 1169388.3.4480_1.peg | -
homoserine dehydrogenase (NADPH) | L-homoserine + NADP+ <-> L-Aspartate 4-semialdehyde + H+ + NADPH | cytosol | 1.1.1.3 | 1169388.3.4038.peg or 1169388.3.4480.peg | -
homoserine kinase | ATP + L-homoserine -> ADP + H+ + O-phosphonato-L-homoserine(2-) | cytosol | 2.7.1.39 | 1169388.3.4481_6.peg | -
Threonine Synthase | H2O + O-phosphonato-L-homoserine(2-) -> phosphate + L-threonine | cytosol | 4.2.3.1 | 1169388.3.4482.peg | -
Threonine aldolase | L-threonine -> Acetaldehyde + Glycine | cytosol | - | 1169388.3.849.peg | -
glycine-cleavage complex | Glycine + H+ + Lipoylprotein -> S-Aminomethyldihydrolipoylprotein + CO2 | cytosol | 1.4.4.2 | WK1_RS07345 | -
glycine cleavage complex | S-Aminomethyldihydrolipoylprotein + 5,6,7,8-Tetrahydrofolate -> Dihydrolipolprotein + 5,10-Methylenetetrahydrofolate + Ammonium | cytosol | 2.1.2.10 | (WK1_RS07335 and WK1_RS07340) or (WK1_RS09370 or WP_001028614.1) | -
glycine-cleavage complex | Dihydrolipolprotein + NAD+ -> H+ + Lipoylprotein + NADH | cytosol | 1.8.1.4 | WK1_RS21115 or (WK1_RS07345 and WK1_RS07340) or unknown genes and WK1_RS07340) | -
Glycine Hydroxymethyltransferase, Reversible | L-serine + 5,6,7,8-Tetrahydrofolate <-> Glycine + H2O + 5,10-Methylenetetrahydrofolate | cytosol | 2.1.2.1 | 1169388.3.2590.peg | -
glycine C-acetyltransferase | Acetyl-CoA + Glycine <-> L-2-amino-3-oxobutanoic acid + CoA | cytosol | 2.3.1.29 | 1169388.3.3059_5.peg or 1169388.3.3713_4.peg | -
L-threonine dehydrogenase | NAD+ + L-threonine -> L-2-amino-3-oxobutanoic acid + H+ + NADH | cytosol | 1.1.1.103 | 1169388.3.3712.peg | -
L-Threonine Deaminase | L-threonine -> 2-Oxobutanoate + Ammonium | cytosol | 4.3.1.19 | 1169388.3.3198_2.peg or 1169388.3.3865_3.peg | -
O-carbamoyl-L-serine ammonia-lyase (decarboxylating; pyruvate-forming) | H2O + H+ + O-Carbamoyl-L-serine <-> CO2 + 2 Ammonium + Pyruvate | cytosol | - | WP_000626410.1 | -
Phosphoserine Transaminase | 3-phosphonatooxypyruvate(3-) + L-glutamate -> 2-Oxoglutarate + O-Phospho-L-serine | cytosol | 2.6.1.52 | 1169388.3.887_2.peg | -
Phosphoserine Phosphatase (L-Serine) | H2O + O-Phospho-L-serine -> phosphate + L-serine | cytosol | 3.1.3.3 | 1169388.3.4463_4.peg | -
d_Serine deaminase | D-serine -> Ammonium + Pyruvate | cytosol | 4.3.1.18 | WK1_RS10075 or WP_000426426.1 | -